Reactions with no subsystem in Bacillus rubiinfantis
Subsystem of EMBL GEMs Bacillus rubiinfantis, a genome-scale metabolic model of Bacillus rubiinfantis. It holds 19 reactions and 18 genes.

1. Alcohol dehydrogenase (ethanol, NADP) (ALCD2yi), EC 1.1.1.71
   Acetaldehyde + H+ + NADPH => Ethanol + NADP+  (cytosol)
   Genes: WP_042356695.1

2. Alcohol dehydrogenase (propanol) (ALCD3), EC 1.1.1.202
   NAD+ + 1-Propanol <=> H+ + NADH + Propanal  (cytosol)
   Genes: WP_082193200.1

3. Alcohol dehydrogenase (butanol) NADP depnedent (ALCD4y), EC 1.1.1, 1.1.1.-, 1.1.1.1
   NADP+ + Butanol => Butanal + H+ + NADPH  (cytosol)
   Genes: WP_042356625.1

4. Cysteine transaminase irreversible (CYSTAi), EC 2.6.1.3
   L-Glutamate + Mercaptopyruvate => 2-Oxoglutarate + L-Cysteine  (cytosol)
   Genes: WP_042355128.1

5. SCYSSL (SCYSSL_1)
   2 Reduced glutathione + S-Sulfo-L-cysteine <=> L-Cysteine + Oxidized glutathione + H+ + Sulfite  (cytosol)

6. O succinylhomoserine lyase  L cysteine (SHSL1_1)
   L-Cysteine + O-Succinyl-L-homoserine => H+ + Succinate + L Cystathionine  (cytosol)
   Genes: WP_042353825.1

7. Cystathionine b lyase (CYSTL_1)
   H2O + L Cystathionine => L-Homocysteine + Ammonium + Pyruvate  (cytosol)
   Genes: WP_042353826.1

8. Biomass reaction (Growth)
   0.000215957 10-Formyltetrahydrofolate + 0.497466 L-Alanine + 0.000215957 S-Adenosyl-L-methionine + 0.286451 L-Arginine + 0.233442 L-Asparagine + 0.233442 L-Aspartate + 52.4155 ATP + 0.00504062 Calcium + 0.00504062 Chloride + 0.000557809 CoA + 9.68419e-05 Co2+ + 0.129292 CTP + 0.000686609 Cu2+ + 0.0886878 L-Cysteine + 0.0253397 DATP + 0.0261638 DCTP + 0.0261638 DGTP + 0.0253397 DTTP + 0.000215957 FAD + 0.00650293 Fe2+ + 0.00756142 Fe3+ + 0.254849 L-Glutamine + 0.254849 L-Glutamate + 0.59329 Glycine + 0.208303 GTP + 47.0666 H2O + 0.0917461 L-Histidine + 0.281354 L-Isoleucine + 0.189029 Potassium + 0.436303 L-Leucine + 0.332324 L-Lysine + 0.148832 L-Methionine + 0.00840103 Magnesium + 0.000215957 5,10-Methylenetetrahydrofolate + 0.000669178 Mn2+ + 9.68419e-05 Menaquinol 8 + 0.00177318 NAD+ + 0.000432883 NADP+ + 0.179414 L-Phenylalanine + 0.214074 L-Proline + 0.000215957 Pyridoxal 5'-phosphate + 0.000215957 Riboflavin + 0.208977 L-Serine + 0.004201 Sulfate + 0.000215957 5,6,7,8-Tetrahydrofolate + 0.000215957 Thiamine diphosphate + 0.245675 L-Threonine + 0.0550478 L-Tryptophan + 0.133541 L-Tyrosine + 0.0968419 Undecaprenyl-diphospho-N-acetylmuramoyl-(N-acetylglucosamine)-L-ala-D-glu-meso-2,6-diaminopimeloyl-D-ala-D-ala + 0.139553 UTP + 0.409798 L-Valine + 0.000330231 Zinc => 52.2462 ADP + 52.2462 H+ + 52.242 Phosphate + 0.749462 Diphosphate  (cytosol)

9. 3 hydroxyacyl CoA dehydratase  3 hydroxydodecanoyl CoA (ECOAH5_2)
   (S)-3-Hydroxydodecanoyl-CoA <=> H2O + Trans Dodec 2 enoyl CoA  (cytosol)
   Genes: WP_042354852.1 or WP_042356531.1

10. NAD(P)H-flavin oxidoreductase (FLDO), EC 1.5.1.39
   Reduced FMN + NADP+ => FMN + H+ + NADPH  (cytosol)
   Genes: WP_042357428.1

11. Glutaredoxin reductase (GRXR), EC 1.8.4.2
   Glutaredoxin (oxidized) + 2 Reduced glutathione => Glutaredoxin (reduced) + Oxidized glutathione  (cytosol)
   Genes: WP_042355834.1

12. Glutathione peroxidase (GTHPe_1)
   Oxidized glutathione + 2 H2O <=> 2 Reduced glutathione + Hydrogen peroxide  (extracellular space)
   Genes: WP_042354522.1

13. 3 hydroxyacyl CoA dehydrogenase  acetoacetyl CoA (HACD1_2)
   Acetoacetyl-CoA + H+ + NADH <=> NAD+ + S 3 Hydroxybutyryl CoA  (cytosol)
   Genes: WP_042353919.1 or WP_042354398.1

14. 3 hydroxyacyl CoA dehydratase  3 hydroxybutanoyl CoA (ECOAH1_2)
   S 3 Hydroxybutyryl CoA <=> Crotonoyl-CoA + H2O  (cytosol)
   Genes: WP_042354852.1 or WP_042356531.1

15. Hydroxymethylglutaryl CoA synthase (ir) (HMGCOASi), EC 2.3.3.10
   Acetoacetyl-CoA + Acetyl-CoA + H2O => CoA + H+ + Hydroxymethylglutaryl CoA  (cytosol)

16. IMP cyclohydrolase (ICH), EC 3.5.4.10
   5-Formamido-1-(5-phospho-D-ribosyl)imidazole-4-carboxamide => H2O + IMP  (cytosol)
   Genes: WP_042357556.1

17. Nicotinate phosphoribosyltransferase (NCTPPRT)
   Nicotinate D-ribonucleotide + Diphosphate <=> H+ + Nicotinate + 5-Phospho-alpha-D-ribose 1-diphosphate  (cytosol)
   Genes: WP_042357533.1

18. Phosphoglycerate kinase (PGK_1)
   3-Phospho-D-glyceroyl phosphate + ADP <=> 3-Phospho-D-glycerate + ATP  (cytosol)
   Genes: WP_042353962.1

19. Phosphoglycerate mutase (PGM_1), EC 5.4.2.12
   3-Phospho-D-glycerate <=> D-Glycerate 2-phosphate  (cytosol)
   Genes: WP_042353960.1 or WP_042356132.1